Serotonin and melatonin biosynthesis in an organism or community that the file does not name
Subsystem of HepG2model_modified (SysBioChalmers/EnzymeConstrained_humanModels), a genome-scale metabolic model of an organism or community that the file does not name. It holds 6 reactions and 12 genes.

1. HMR_4537, EC 1.14.16.4
   O2 + tetrahydrobiopterin + tryptophan -> 4alpha-hydroxytetrahydrobiopterin + 5-hydroxy-L-tryptophan  (cytosol)
   Genes: TPH1 or TPH2

2. HMR_4545, EC 4.1.1.28
   5-hydroxy-L-tryptophan -> CO2 + serotonin  (cytosol)
   Genes: DDC

3. HMR_4558, EC 1.4.3.4
   H2O + O2 + serotonin -> 5-hydroxyindoleacetaldehyde + H2O2 + NH3  (cytosol)
   Genes: MAOB or MAOA

4. HMR_4559, EC 1.2.1.3
   5-hydroxyindoleacetaldehyde + H2O + NAD+ -> 5-hydroxyindoleacetate + H+ + NADH  (cytosol)
   Genes: ALDH3A2 or ALDH2 or ALDH1B1 or ALDH9A1 or ALDH7A1

5. HMR_4560, EC 1.2.3.1
   5-hydroxyindoleacetaldehyde + H2O + O2 -> 5-hydroxyindoleacetate + H2O2  (cytosol)
   Genes: AOX1

6. HMR_4548, EC 1.14.14.1
   6-hydroxymelatonin + H+ <-> hydroxide + melatonin  (cytosol)
   Genes: CYP1A1